SRR9222129.asm1 (Gibbons-Lab/2021_microbiome_course_data): Transport (part 1 of 2)
Organism: an organism or community that the file does not name
174 reactions and 127 genes.
The model file names no subsystems; reactions are grouped by the subsystem or pathway that their identifiers have in BiGG, VMH, KEGG or MetaCyc, so a group may be only a fragment of its pathway.

1. 2  hydroxymethyl phenol transport inout via proton symport (2HXMPt6)
   2 Hydroxymethyl phenol [extracellular space] + H+ [extracellular space] <=> 2 Hydroxymethyl phenol [cytosol] + H+ [cytosol]

2. 2 Phosphoglycolate transport inout via proton symport (2PGLYCt6)
   2-Phosphoglycolate [extracellular space] + H+ [extracellular space] <=> 2-Phosphoglycolate [cytosol] + H+ [cytosol]

3. 3  AMP transport inout via proton symport (3AMPt6)
   3 AMP [extracellular space] + H+ [extracellular space] => 3 AMP [cytosol] + H+ [cytosol]

4. 3  CMP transport in via proton symport (3CMPt6)
   3 CMP [extracellular space] + H+ [extracellular space] => 3 CMP [cytosol] + H+ [cytosol]

5. 3GMP transport via diffusion (extracellular to cytoplasm) (3GMPtex_1)
   Guanosine 3 phosphate [extracellular space] <=> Guanosine 3 phosphate [cytosol]

6. 3 methylbutanoic acid transport H symport (3MBAt6)
   3 methylbutanoic acid [cytosol] + H+ [cytosol] <=> 3 methylbutanoic acid [extracellular space] + H+ [extracellular space]

7. 3  UMP transport in via proton symport (3UMPt6)
   3 UMP [extracellular space] + H+ [extracellular space] => 3 UMP [cytosol] + H+ [cytosol]

8. MNXR68734 (4HBAt)
   4-Hydroxy-benzyl alcohol [extracellular space] <=> 4-Hydroxy-benzyl alcohol [cytosol]

9. Trans-4-Hydroxy-L-proline transport (transport mechanism unknown - evidence from biolog data) (4HPRO_LT_Et)
   Trans 4 Hydroxy L proline [extracellular space] <=> Trans 4 Hydroxy L proline [cytosol]

10. L arabinitol transport via passive diffusion (ABTt_1)
   L Arabinitol [extracellular space] <=> L Arabinitol [cytosol]

11. N-Acetyl-D-glucosamine transport via PEP:Pyr PTS (ACGApts)
   N-Acetyl-D-glucosamine [extracellular space] + Phosphoenolpyruvate [cytosol] => N-Acetyl-D-glucosamine 6-phosphate [cytosol] + Pyruvate [cytosol]
   Genes: k141_29_136 or (k141_52_1 and k141_52_2) or (k141_44_145 and k141_52_1 and k141_52_2) or (k141_34_59 and k141_52_1 and k141_52_2 and k141_74_162)

12. Galactose transport via PTS (GALpts)
   D-Galactose [extracellular space] + Phosphoenolpyruvate [cytosol] <=> D-Galactose 6-phosphate [cytosol] + Pyruvate [cytosol]
   Genes: k141_34_51 and k141_52_1 and k141_52_2

13. Lactose transport via PEP:Pyr PTS (LACpts)
   Lactose [extracellular space] + Phosphoenolpyruvate [cytosol] <=> Lactose-6-phosphate [cytosol] + Pyruvate [cytosol]
   Genes: k141_34_51

14. Dipeptide transport via ABC system ala-gln (ALAGLNtr)
   Ala-Gln [extracellular space] + ATP [cytosol] + H2O [cytosol] => ADP [cytosol] + Ala-Gln [cytosol] + H+ [cytosol] + Phosphate [cytosol]

15. Dipeptide transport via ABC system ala-gly (ALAGLYtr)
   L-alanylglycine [extracellular space] + ATP [cytosol] + H2O [cytosol] => ADP [cytosol] + L-alanylglycine [cytosol] + H+ [cytosol] + Phosphate [cytosol]

16. Dipeptide transport via ABC system ala-his (ALAHIStr)
   Ala-His [extracellular space] + ATP [cytosol] + H2O [cytosol] => ADP [cytosol] + Ala-His [cytosol] + H+ [cytosol] + Phosphate [cytosol]

17. Dipeptide transport via ABC system ala-leu (ALALEUt)
   Ala-Leu [extracellular space] + ATP [cytosol] + H2O [cytosol] => ADP [cytosol] + Ala-Leu [cytosol] + H+ [cytosol] + Phosphate [cytosol]

18. Dipeptide transport via ABC system ala-thr (ALATHRtr)
   Ala-L-Thr-L [extracellular space] + ATP [cytosol] + H2O [cytosol] => ADP [cytosol] + Ala-L-Thr-L [cytosol] + H+ [cytosol] + Phosphate [cytosol]

19. L-alanine transport via ABC system (ALAabc)
   L-Alanine [extracellular space] + ATP [cytosol] + H2O [cytosol] => ADP [cytosol] + L-Alanine [cytosol] + H+ [cytosol] + Phosphate [cytosol]
   Genes: k141_29_218 or k141_29_219 or k141_3_101 or k141_80_75 or k141_80_76 or (k141_74_10 and k141_74_7 and k141_74_8 and k141_74_9)

20. Arbutin transport via PEPPyr PTS (ARBTpts)
   Arbutin [extracellular space] + Phosphoenolpyruvate [cytosol] => Arbutin 6-phosphate [cytosol] + Pyruvate [cytosol]
   Genes: (k141_34_59 and k141_52_1) or (k141_52_1 and k141_52_2) or (k141_29_136 and k141_52_1 and k141_52_2)

21. L-arabinose transport via ABC system (ARBabc), EC 3.6.3.17
   L-Arabinose [extracellular space] + ATP [cytosol] + H2O [cytosol] => ADP [cytosol] + L-Arabinose [cytosol] + H+ [cytosol] + Phosphate [cytosol]
   Genes: k141_78_67

22. L-ascorbate transport via PEP:Pyr PTS (ASCBpts)
   L-Ascorbate [extracellular space] + Phosphoenolpyruvate [cytosol] => L-ascorbate-6-phosphate [cytosol] + Pyruvate [cytosol]
   Genes: k141_52_1 and k141_52_2 and k141_54_11 and k141_54_12

23. L-aspartate transport via ABC system (ASPabc), EC 3.6.3.21
   L-Aspartate [extracellular space] + ATP [cytosol] + H2O [cytosol] => ADP [cytosol] + L-Aspartate [cytosol] + H+ [cytosol] + Phosphate [cytosol]
   Genes: k141_29_218 or k141_29_219 or k141_3_101 or k141_80_75 or k141_80_76 or (k141_29_219 and k141_74_179) or (k141_3_177 and k141_3_259 and k141_78_163)

24. Beta Alanine transport in via proton symport (BALAt2r)
   Beta-Alanine [extracellular space] + H+ [extracellular space] => Beta-Alanine [cytosol] + H+ [cytosol]
   Genes: k141_29_197

25. Butanediol transport inout via proton symport (BTDt6_RR)
   R R 2 3 Butanediol [extracellular space] + H+ [extracellular space] => R R 2 3 Butanediol [cytosol] + H+ [cytosol]

26. Biotin ABC transporter (BTNt)
   ATP [cytosol] + Biotin [extracellular space] + H2O [cytosol] => ADP [cytosol] + Biotin [cytosol] + H+ [cytosol] + Phosphate [cytosol]
   Genes: k141_44_186 and k141_44_187 and k141_44_188

27. Calcium efflux  via ABC system (CA2abc1), EC 3.6.3.8
   ATP [cytosol] + Calcium [cytosol] + H2O [cytosol] => ADP [cytosol] + Calcium [extracellular space] + H+ [cytosol] + Phosphate [cytosol]
   Genes: k141_74_20 or k141_78_152

28. Cadmium transport out via ABC system (CD2abc1), EC 3.6.3.3, 3.6.3.46
   ATP [cytosol] + Cadmium [cytosol] + H2O [cytosol] => ADP [cytosol] + Cadmium [extracellular space] + H+ [cytosol] + Phosphate [cytosol]
   Genes: k141_23_4 or k141_3_174

29. Cellobiose transport via ATP transporter (CELLBabc)
   ATP [cytosol] + Cellobiose [extracellular space] + H2O [cytosol] => ADP [cytosol] + Cellobiose [cytosol] + H+ [cytosol] + Phosphate [cytosol]
   Genes: k141_74_165

30. L-cysteine transport via ABC system (CYSabc), EC 3.6.3.21
   ATP [cytosol] + L-Cysteine [extracellular space] + H2O [cytosol] => ADP [cytosol] + L-Cysteine [cytosol] + H+ [cytosol] + Phosphate [cytosol]
   Genes: k141_29_218 or k141_29_219 or k141_3_101 or k141_80_75 or k141_80_76 or (k141_3_179 and k141_74_72 and k141_78_34)

31. Major Facilitator(MFS) TCDB:2.A.1.14.6 (Clt)
   Chloride [extracellular space] <=> Chloride [cytosol]
   Genes: k141_78_189

32. D-alanine transport via proton symport (DALAt2r)
   D-Alanine [extracellular space] + H+ [extracellular space] => D-Alanine [cytosol] + H+ [cytosol]
   Genes: k141_29_134 or k141_78_38

33. Dodecanoate transport via proton symport (DDCAt2pp)
   Dodecanoate (n-C12:0) [periplasm] + H+ [periplasm] => Dodecanoate (n-C12:0) [cytosol] + H+ [cytosol]

34. Dextrin transport in via proton symport (DEXTRINt2)
   Dextrin [extracellular space] + H+ [extracellular space] => Dextrin [cytosol] + H+ [cytosol]

35. Dihydroxyacetone transport via facilitated diffusion (DHAt)
   Dihydroxyacetone [extracellular space] <=> Dihydroxyacetone [cytosol]
   Genes: k141_3_89

36. Dipeptide transport via ABC system  ala asp (DIPEPabc1)
   Ala L asp L [extracellular space] + ATP [cytosol] + H2O [cytosol] => ADP [cytosol] + Ala L asp L [cytosol] + H+ [cytosol] + Phosphate [cytosol]
   Genes: k141_3_300 and k141_3_302

37. Dipeptide transport via ABC system  gly glu (DIPEPabc10)
   ATP [cytosol] + Gly glu L [extracellular space] + H2O [cytosol] => ADP [cytosol] + Gly glu L [cytosol] + H+ [cytosol] + Phosphate [cytosol]
   Genes: k141_3_300 and k141_3_302

38. Dipeptide transport via ABC system  met ala (DIPEPabc12)
   ATP [cytosol] + H2O [cytosol] + Met L ala L C8H16N2O3S [extracellular space] => ADP [cytosol] + H+ [cytosol] + Met L ala L C8H16N2O3S [cytosol] + Phosphate [cytosol]
   Genes: k141_3_300 and k141_3_302

39. Dipeptide transport via ABC system  gly asp (DIPEPabc13)
   ATP [cytosol] + Gly asp L [extracellular space] + H2O [cytosol] => ADP [cytosol] + Gly asp L [cytosol] + H+ [cytosol] + Phosphate [cytosol]
   Genes: k141_3_300 and k141_3_302

40. Dipeptide transport via ABC system  gly pro L (DIPEPabc14)
   ATP [cytosol] + Gly pro L C7H12N2O3 [extracellular space] + H2O [cytosol] => ADP [cytosol] + Gly pro L C7H12N2O3 [cytosol] + H+ [cytosol] + Phosphate [cytosol]
   Genes: k141_3_300 and k141_3_302

41. Dipeptide transport via ABC system  cgly (DIPEPabc15)
   ATP [cytosol] + Cys Gly [extracellular space] + H2O [cytosol] => ADP [cytosol] + Cys Gly [cytosol] + H+ [cytosol] + Phosphate [cytosol]
   Genes: k141_3_300 and k141_3_302

42. Dipeptide transport via ABC system  ala glu (DIPEPabc3)
   Ala L glu L [extracellular space] + ATP [cytosol] + H2O [cytosol] => ADP [cytosol] + Ala L glu L [cytosol] + H+ [cytosol] + Phosphate [cytosol]
   Genes: k141_3_300 and k141_3_302

43. Dipeptide transport via ABC system  gly asn (DIPEPabc8)
   ATP [cytosol] + Gly asn L [extracellular space] + H2O [cytosol] => ADP [cytosol] + Gly asn L [cytosol] + H+ [cytosol] + Phosphate [cytosol]
   Genes: k141_3_300 and k141_3_302

44. D-serine transport via proton symport (DSERt2)
   H+ [extracellular space] + D-Serine [extracellular space] => H+ [cytosol] + D-Serine [cytosol]
   Genes: k141_29_134 or k141_78_38

45. Iron (II) transport via ABC system (FE2abc)
   ATP [cytosol] + Fe2+ [extracellular space] + H2O [cytosol] => ADP [cytosol] + Fe2+ [cytosol] + H+ [cytosol] + Phosphate [cytosol]
   Genes: k141_23_28 or k141_29_221 or k141_52_33 or k141_78_19 or (k141_29_220 and k141_29_221)

46. Iron (III) transport via ABC system (FE3abc), EC 3.6.3.30
   ATP [cytosol] + Iron (Fe3+) [extracellular space] + H2O [cytosol] => ADP [cytosol] + Iron (Fe3+) [cytosol] + H+ [cytosol] + Phosphate [cytosol]
   Genes: k141_23_27 or k141_34_4 or k141_3_230 or k141_52_33 or (k141_23_27 and k141_23_28) or (k141_23_27 and k141_3_113)

47. Ferric iron uptake, plasma membrane (FE3t)
   Iron (Fe3+) [extracellular space] <=> Iron (Fe3+) [cytosol]
   Genes: (k141_78_72 and k141_78_73) or (k141_78_71 and k141_78_72 and k141_78_73)

48. Iron  III  dicitrate transport via ABC system (FEDCabc)
   ATP [cytosol] + 2 Citrate [extracellular space] + Iron (Fe3+) [extracellular space] + H2O [cytosol] => ADP [cytosol] + 2 Citrate [cytosol] + Iron (Fe3+) [cytosol] + H+ [cytosol] + Phosphate [cytosol]
   Genes: k141_23_27 or k141_78_19 or (k141_23_27 and k141_3_113) or (k141_23_27 and k141_44_198)

49. D-fructose transport via PEP:Pyr PTS (FRUpts)
   D-Fructose [extracellular space] + Phosphoenolpyruvate [cytosol] => D-Fructose 1-phosphate [cytosol] + Pyruvate [cytosol]
   Genes: k141_29_26 or k141_54_12 or k141_74_49 or (k141_74_44 and k141_74_45) or (k141_74_45 and k141_74_48) or (k141_74_47 and k141_74_49) or (k141_29_26 and k141_52_1 and k141_52_2) or (k141_52_1 and k141_52_2 and k141_74_47) or (k141_52_1 and k141_52_2 and k141_74_48) or (k141_52_1 and k141_52_2 and k141_74_49) or (k141_52_1 and k141_52_2 and k141_74_44 and k141_74_47 and k141_74_49)

50. Galactomannan transport via ABC system (GALMAN4abc)
   ATP [cytosol] + Galactomannan(n=4 repeat units mannose, alpha-1,4 man) [extracellular space] + H2O [cytosol] => ADP [cytosol] + Galactomannan(n=4 repeat units mannose, alpha-1,4 man) [cytosol] + H+ [cytosol] + Phosphate [cytosol]
   Genes: k141_3_302 and k141_3_303 and k141_44_16

51. Galactomannan transport via ABC system (GALMAN6abc)
   ATP [cytosol] + Galactomannan(n=6 repeat units mannose, alpha-1,4 man) [extracellular space] + H2O [cytosol] => ADP [cytosol] + Galactomannan(n=6 repeat units mannose, alpha-1,4 man) [cytosol] + H+ [cytosol] + Phosphate [cytosol]
   Genes: k141_3_302 and k141_3_303 and k141_44_16

52. Galactitol transport via PEP:Pyr PTS (GALTpts)
   Galactitol [extracellular space] + Phosphoenolpyruvate [cytosol] => Galactitol 1-phosphate [cytosol] + Pyruvate [cytosol]
   Genes: k141_52_1 and k141_52_2

53. D-galactose transport via ABC system (GALabc), EC 3.6.3.17
   ATP [cytosol] + D-Galactose [extracellular space] + H2O [cytosol] => ADP [cytosol] + D-Galactose [cytosol] + H+ [cytosol] + Phosphate [cytosol]
   Genes: k141_78_67

54. D galactose transport in via proton symport (GALt2)
   D-Galactose [extracellular space] + H+ [extracellular space] => D-Galactose [cytosol] + H+ [cytosol]
   Genes: k141_34_59

55. D-glucosamine transport via PEP:Pyr PTS (GAMpts)
   D-Glucosamine [extracellular space] + Phosphoenolpyruvate [cytosol] => D-Glucosamine 6-phosphate [cytosol] + Pyruvate [cytosol]
   Genes: k141_29_136 or k141_3_24 or (k141_52_1 and k141_52_2) or (k141_52_1 and k141_52_2 and k141_74_162)

56. Glucomannan transport via ABC system (GLCMAN4abc)
   ATP [cytosol] + Glucomannan (n=4 repeat units, glc beta-1,4 man) [extracellular space] + H2O [cytosol] => ADP [cytosol] + Glucomannan (n=4 repeat units, glc beta-1,4 man) [cytosol] + H+ [cytosol] + Phosphate [cytosol]
   Genes: k141_3_302 and k141_3_303 and k141_44_16

57. Glucomannan transport via ABC system (GLCMAN6abc)
   ATP [cytosol] + Glucomannan (n=6 repeat units, glc beta-1,4 man) [extracellular space] + H2O [cytosol] => ADP [cytosol] + Glucomannan (n=6 repeat units, glc beta-1,4 man) [cytosol] + H+ [cytosol] + Phosphate [cytosol]
   Genes: k141_3_302 and k141_3_303 and k141_44_16

58. D-glucose transport via ABC system (GLCabc), EC 3.6.3.17
   ATP [cytosol] + D-Glucose [extracellular space] + H2O [cytosol] => ADP [cytosol] + D-Glucose [cytosol] + H+ [cytosol] + Phosphate [cytosol]
   Genes: k141_78_67 or k141_78_68

59. D-glucose transport via PEP:Pyr PTS (GLCpts)
   D-Glucose [extracellular space] + Phosphoenolpyruvate [cytosol] => D-Glucose 6-phosphate [cytosol] + Pyruvate [cytosol]
   Genes: k141_29_136 or k141_34_59 or (k141_52_1 and k141_52_2 and k141_74_162) or (k141_52_1 and k141_52_2 and k141_74_47) or (k141_52_1 and k141_52_2 and k141_74_48) or (k141_52_1 and k141_52_2 and k141_74_49)

60. L-glutamine transport via ABC system (GLNabc), EC 3.6.3.21
   ATP [cytosol] + L-Glutamine [extracellular space] + H2O [cytosol] => ADP [cytosol] + L-Glutamine [cytosol] + H+ [cytosol] + Phosphate [cytosol]
   Genes: k141_29_218 or k141_29_219 or k141_3_101 or k141_3_156 or k141_78_2 or k141_80_75 or k141_80_76 or (k141_3_259 and k141_3_260) or (k141_29_219 and k141_78_33 and k141_78_34) or (k141_3_177 and k141_3_178 and k141_3_179 and k141_3_180) or (k141_3_180 and k141_78_161 and k141_78_163 and k141_78_164)

61. L-glutamate transport via ABC system (GLUabc), EC 3.6.3.21
   ATP [cytosol] + L-Glutamate [extracellular space] + H2O [cytosol] => ADP [cytosol] + L-Glutamate [cytosol] + H+ [cytosol] + Phosphate [cytosol]
   Genes: k141_29_218 or k141_29_219 or k141_3_101 or k141_80_75 or k141_80_76 or (k141_29_218 and k141_29_219) or (k141_29_219 and k141_74_179) or (k141_3_177 and k141_3_259 and k141_78_163)

62. Glycine betaine transport via ABC system (GLYBabc)
   ATP [cytosol] + Glycine betaine [extracellular space] + H2O [cytosol] => ADP [cytosol] + Glycine betaine [cytosol] + H+ [cytosol] + Phosphate [cytosol]
   Genes: k141_44_188 or k141_78_195 or k141_80_114 or (k141_80_114 and k141_80_115)

63. Glycine betaine transport via proton symport, reversible (GLYBt2r)
   Glycine betaine [extracellular space] + H+ [extracellular space] => Glycine betaine [cytosol] + H+ [cytosol]
   Genes: k141_45_2

64. Sn-Glycerol 3-phosphate transport via ABC system (GLYC3Pabc), EC 3.6.3.20
   ATP [cytosol] + Glycerol 3-phosphate [extracellular space] + H2O [cytosol] => ADP [cytosol] + Glycerol 3-phosphate [cytosol] + H+ [cytosol] + Phosphate [cytosol]
   Genes: k141_78_67 or (k141_78_66 and k141_78_68)

65. Gly-Cys ABC transporters (GLYCYSabc)
   ATP [cytosol] + Gly-Cys [extracellular space] + H2O [cytosol] => ADP [cytosol] + Gly-Cys [cytosol] + Phosphate [cytosol]

66. Dipeptide transport via ABC system gly-gln (GLYGLNtr)
   ATP [cytosol] + Gly-Gln [extracellular space] + H2O [cytosol] => ADP [cytosol] + Gly-Gln [cytosol] + H+ [cytosol] + Phosphate [cytosol]

67. Tripeptide transport (GLYGLYGLNtr)
   ATP [cytosol] + Glycine-glycine-glutamine tripeptide [extracellular space] + H2O [cytosol] => ADP [cytosol] + Glycine-glycine-glutamine tripeptide [cytosol] + H+ [cytosol] + Phosphate [cytosol]

68. Gly-Leu ABC transporters (GLYLEUtr)
   ATP [cytosol] + Gly-Leu [extracellular space] + H2O [cytosol] => ADP [cytosol] + Gly-Leu [cytosol] + Phosphate [cytosol]

69. Dipeptide transport via ABC system gly-met (GLYMETtr)
   ATP [cytosol] + Gly-Met [extracellular space] + H2O [cytosol] => ADP [cytosol] + Gly-Met [cytosol] + H+ [cytosol] + Phosphate [cytosol]

70. Gly-Phe ABC transporters (GLYPHEtr)
   ATP [cytosol] + Gly-Phe [extracellular space] + H2O [cytosol] => ADP [cytosol] + Gly-Phe [cytosol] + Phosphate [cytosol]

71. Gly-Try ABC transporters (GLYTYRabc)
   ATP [cytosol] + Gly-Tyr [extracellular space] + H2O [cytosol] => ADP [cytosol] + Gly-Tyr [cytosol] + Phosphate [cytosol]

72. Glycine transport via ABC system (GLYabcpp)
   ATP [cytosol] + Glycine [periplasm] + H2O [cytosol] => ADP [cytosol] + Glycine [cytosol] + H+ [cytosol] + Phosphate [cytosol]
   Genes: (k141_29_218 and k141_78_161 and k141_78_164) or (k141_74_10 and k141_74_7 and k141_74_8 and k141_74_9)

73. Glutathione transport (GTHRDt2_1)
   ATP [cytosol] + Reduced glutathione [extracellular space] + H2O [cytosol] => ADP [cytosol] + Reduced glutathione [cytosol] + H+ [cytosol] + Phosphate [cytosol]
   Genes: k141_44_198 or (k141_29_219 and k141_78_34) or (k141_3_179 and k141_78_34) or (k141_3_300 and k141_3_302)

74. H2s transport (diffusion) (H2St1)
   Hydrogen sulfide [cytosol] <=> Hydrogen sulfide [extracellular space]
   Genes: none (spontaneous)

75. Bicarbonate transport via ABC (HCO3abc)
   ATP [cytosol] + H2O [cytosol] + Bicarbonate [extracellular space] => ADP [cytosol] + H+ [cytosol] + Bicarbonate [cytosol] + Phosphate [cytosol]
   Genes: k141_3_15

76. L-histidine transport via ABC system (HISabc), EC 3.6.3.21
   ATP [cytosol] + H2O [cytosol] + L-Histidine [extracellular space] => ADP [cytosol] + H+ [cytosol] + L-Histidine [cytosol] + Phosphate [cytosol]
   Genes: k141_29_218 or k141_29_219 or k141_3_101 or k141_74_180 or k141_78_34 or k141_80_75 or k141_80_76

77. L histidine reversible transport via proton symport (HISt2r)
   H+ [extracellular space] + L-Histidine [extracellular space] => H+ [cytosol] + L-Histidine [cytosol]
   Genes: k141_29_197

78. Hydroxymethl pyrimidine phosphate ABC transport (HMPPtr)
   4-Amino-5-hydroxymethyl-2-methylpyrimidine [extracellular space] + ATP [cytosol] + H2O [cytosol] => 4-Amino-5-hydroxymethyl-2-methylpyrimidine [cytosol] + ADP [cytosol] + H+ [cytosol] + Phosphate [cytosol]
   Genes: k141_74_64 or (k141_74_63 and k141_74_64)

79. Hydroquinone transport inout via proton symport (HQNt6)
   H+ [extracellular space] + Hydroquinone [extracellular space] <=> H+ [cytosol] + Hydroquinone [cytosol]

80. L-isoleucine transport via ABC system (ILEabc)
   ATP [cytosol] + H2O [cytosol] + L-Isoleucine [extracellular space] => ADP [cytosol] + H+ [cytosol] + L-Isoleucine [cytosol] + Phosphate [cytosol]
   Genes: k141_29_218 or k141_29_219 or k141_3_101 or k141_80_75 or k141_80_76 or (k141_74_10 and k141_74_7 and k141_74_8 and k141_74_9)

81. L isoleucine reversible transport via proton symport (ILEt2r)
   H+ [extracellular space] + L-Isoleucine [extracellular space] => H+ [cytosol] + L-Isoleucine [cytosol]
   Genes: k141_34_29

82. Myo-Inositol transport (transport mechanism unknown - evidence from biolog data) (INOST_Et)
   Myo-Inositol [extracellular space] <=> Myo-Inositol [cytosol]

83. Inositol transport in via ABC transport (INSTabc)
   ATP [cytosol] + H2O [cytosol] + Myo-Inositol [extracellular space] => ADP [cytosol] + H+ [cytosol] + Myo-Inositol [cytosol] + Phosphate [cytosol]
   Genes: k141_78_68

84. Lactose transport via ABC system (import) (LCTSabc)
   ATP [cytosol] + H2O [cytosol] + Lactose [extracellular space] => ADP [cytosol] + H+ [cytosol] + Lactose [cytosol] + Phosphate [cytosol]

85. L-leucine transport via ABC system (LEUabc)
   ATP [cytosol] + H2O [cytosol] + L-Leucine [extracellular space] => ADP [cytosol] + H+ [cytosol] + L-Leucine [cytosol] + Phosphate [cytosol]
   Genes: k141_29_218 or k141_29_219 or k141_3_101 or k141_80_75 or k141_80_76 or (k141_74_10 and k141_74_7 and k141_74_8 and k141_74_9)

86. L-leucine transport in via sodium symport (LEUt4rpp)
   L-Leucine [periplasm] + Sodium [periplasm] <=> L-Leucine [cytosol] + Sodium [cytosol]
   Genes: k141_34_29

87. L leucine reversible transport via proton symport (LEUt2r)
   H+ [extracellular space] + L-Leucine [extracellular space] => H+ [cytosol] + L-Leucine [cytosol]
   Genes: k141_34_29